One subsystem of Path2Models BMID000000140409, a genome-scale metabolic model of Shewanella oneidensis (strain MR-1): 6 reactions and 3 genes.
The model assigns no subsystems; reactions are grouped by the KEGG pathway of their KEGG reaction, so a group may be only a fragment of its pathway. Arrows are two-way because the pipeline did not curate directions.

reaction | equation | compartment | EC | gene rule | PMID
2,5-dioxopentanoate:NADP+ 5-oxidoreductase | H2O + NADP(+) + 2,5-dioxopentanoate <=> 2 H(+) + 2-oxoglutarate + NADPH | intracellular | 1.2.1.-, 1.2.1.26, 1.2.1.3 | SO_4480 | -
5-Dehydro-4-deoxy-D-glucarate tartronate-semialdehyde-lyase | pyruvate + 2-hydroxy-3-oxopropanoate <=> 5-dehydro-4-deoxy-D-glucarate(2-) | intracellular | 4.1.2.20 | - | -
D-Glucarate hydro-lyase | H2O + 5-dehydro-4-deoxy-D-glucarate(2-) <=> D-glucarate | intracellular | 4.2.1.40 | - | -
D-Glucuronolactone:NAD+ oxidoreductase | 3 H(+) + NADH(2-) + D-glucarate <=> D-glucurono-6,3-lactone + 2 H2O + NAD(+) | intracellular | 1.2.1.3 | SO_4480 | -
UDP-glucose:NAD+ 6-oxidoreductase | H2O + UDP-D-glucose(2-) + 2 NAD(+) <=> 3 H(+) + 2 NADH(2-) + UDP-alpha-D-glucuronate(3-) | intracellular | 1.1.1.22 | SO_4687 or MetaCyc_GK2N_8977_MONOMER | -
galactarate hydro-lyase (5-dehydro-4-deoxy-D-glucarate-forming) | H2O + 5-dehydro-4-deoxy-D-glucarate(2-) <=> D-galactarate | intracellular | 4.2.1.42 | - | -

Subsystem: Ascorbate and aldarate metabolism